One subsystem of AGORA2 Escherichia coli 99 1775, a genome-scale metabolic model of Escherichia coli 99 1775, version 2.01: 38 reactions and 64 genes.

reaction | equation | compartment | EC | gene rule | PMID
6-phospho-beta-glucosidase | H2O + Salicin 6-phosphate => 2-(Hydroxymethyl)phenol + D-Glucose 6-phosphate | cytosol | 3.2.1.86 | WP_000078748.1 or WP_001310226.1 or BB93_RS08440 or WP_000110348.1 | -
alpha-D-Glucose 6-phosphate ketol-isomerase | D-Glucose 6-phosphate <=> beta-D-glucose 6-phosphate | cytosol | 5.3.1.9 | WP_000789986.1 or BB93_RS02960 | -
beta-D-Glucose 6-phosphate ketol-isomerase | beta-D-glucose 6-phosphate <=> D-Fructose 6-phosphate | cytosol | 5.3.1.9 | BB93_RS02960 or WP_000789986.1 | -
Phosphofructokinase | ATP + D-Fructose 6-phosphate => ADP + D-Fructose 1,6-bisphosphate + H+ | cytosol | 2.7.1.11 | 1005438.3.2077_23.peg or 1005438.3.4379_22.peg | -
Fructose-Bisphosphate Aldolase | D-Fructose 1,6-bisphosphate <=> Dihydroxyacetone phosphate + Glyceraldehyde 3-phosphate | cytosol | 4.1.2.13 | 1005438.3.2489_4.peg or 1005438.3.3355_5.peg or 1005438.3.3880_5.peg | -
Triose-Phosphate Isomerase | Dihydroxyacetone phosphate <=> Glyceraldehyde 3-phosphate | cytosol | 5.3.1.1 | 1005438.3.4383_45.peg | -
Glyceraldehyde-3-Phosphate Dehydrogenase | Glyceraldehyde 3-phosphate + NAD+ + phosphate <=> 3-Phospho-D-glyceroyl phosphate + H+ + NADH | cytosol | 1.2.1.12, 1.2.1.59 | - | -
Acylphosphatase | 3-Phospho-D-glyceroyl phosphate + H2O => 3-Phospho-D-glycerate + H+ + phosphate | cytosol | 3.6.1.7 | BB93_RS18605 | -
Phosphoglycerate Kinase | 3-Phospho-D-glycerate + ATP <=> 3-Phospho-D-glyceroyl phosphate + ADP | cytosol | 2.7.2.3 | 1005438.3.3361_30.peg | -
Diphosphoglyceromutase | 3-Phospho-D-glyceroyl phosphate <=> 2,3-bisphosphonato-D-glycerate(5-) + H+ | cytosol | 5.4.2.4 | BB93_RS12510 or BB93_RS12450 or BB93_RS00870 | -
Phosphoglycerate Mutase | D-Glycerate 2-phosphate <=> 3-Phospho-D-glycerate | cytosol | 5.4.2.1, 5.4.2.11, 5.4.2.12 | 1005438.3.4036_34.peg or 1005438.3.4873_33.peg or 1005438.3.812_33.peg | -
Fructose-Bisphosphatase | D-Fructose 1,6-bisphosphate + H2O => D-Fructose 6-phosphate + phosphate | cytosol | 3.1.3.11 | 1005438.3.3370_10.peg or 1005438.3.4389_10.peg or 1005438.3.4715_8.peg | -
Glucose-6-Phosphate Isomerase | D-Glucose 6-phosphate <=> D-Fructose 6-phosphate | cytosol | 5.3.1.9 | 1005438.3.4497_27.peg | -
phosphoglucomutase | beta D-Glucose 1-phosphate <=> beta-D-glucose 6-phosphate | cytosol | 5.4.2.2 | (WP_000775783.1 or BB93_RS15850) or (BB93_RS15850 or WP_000775783.1) | -
Phosphoglucomutase | D-Glucose 1-phosphate <=> D-Glucose 6-phosphate | cytosol | 5.4.2.2, 5.4.2.5, 5.4.2.8 | BB93_RS20160 or (BB93_RS15850 or WP_000775783.1) | -
Salicin 6 phosphate glucohydrolase | H2O + Salicin 6-phosphate => 2-(Hydroxymethyl)phenol + beta-D-glucose 6-phosphate | cytosol | 3.2.1.86 | BB93_RS09415 or (WP_000110348.1 or WP_001310226.1 or BB93_RS08440 or WP_000078748.1) or (BB93_RS08440 or WP_001310226.1 or WP_000078748.1 or WP_000110348.1) | -
Arbutin 6-phosphate glucohydrolase | Arbutin 6-phosphate + H2O => D-Glucose 6-phosphate + Hydroquinone | cytosol | 3.2.1.86 | WP_000078748.1 or WP_001310226.1 or BB93_RS08440 or WP_000110348.1 | -
Arbutin 6-phosphate glucohydrolase | Arbutin 6-phosphate + H2O => beta-D-glucose 6-phosphate + Hydroquinone | cytosol | 3.2.1.86 | BB93_RS09415 or (BB93_RS08440 or WP_001310226.1 or WP_000078748.1 or WP_000110348.1) or (WP_000110348.1 or WP_001310226.1 or WP_000078748.1 or BB93_RS08440) | -
alpha-D-Hexose 1-phosphate 1,6-phosphomutase | alpha-D-Hexose 1-phosphate <=> alpha-D-Hexose 6-phosphate | cytosol | - | WP_000775783.1 or BB93_RS15850 | -
alcohol dehydrogenase (ethanol) | Ethanol + NAD+ <=> Acetaldehyde + H+ + NADH | cytosol | 1.1.1.1, 1.1.1.71 | (BB93_RS15270 or BB93_RS21710 or BB93_RS01780 or BB93_RS16525 or BB93_RS05205) or (BB93_RS15270 or BB93_RS21710 or BB93_RS01780 or BB93_RS16525 or BB93_RS05205) | -
Aldehyde Dehydrogenase (Acetaldehyde, NAD) | Acetaldehyde + H2O + NAD+ => Acetate + 2 H+ + NADH | cytosol | 1.2.1.3, 1.2.1.5 | WP_000115947.1 or WP_000048659.1 or WP_001075665.1 or WP_001301920.1 or WP_000153502.1 | -
Acetyl Coenzyme A Synthetase | Acetate + ATP + CoA => Acetyl-CoA + AMP + Diphosphate | cytosol | 6.2.1.1 | WP_000078217.1 or BB93_RS02725 | -
pyruvate dehydrogenase (dihydrolipoamide) reversible | S-Acetyldihydrolipoamide + CoA <=> Acetyl-CoA + dihydrolipoamide | cytosol | 2.3.1.12 | BB93_RS23085 | -
pyruvate dehydrogenase (dihydrolipoamide dehydrogenase) | dihydrolipoamide + NAD+ => H+ + lipoamide + NADH | cytosol | 1.8.1.4 | BB93_RS23080 or BB93_RS23080 or BB93_RS21855 | -
aldehyde dehydrogenase D glyceraldehyde NAD | D-Glyceraldehyde + H2O + NAD+ => D-glycerate + 2 H+ + NADH | cytosol | - | WP_001075665.1 or WP_000048659.1 or WP_000115947.1 or WP_000153502.1 or WP_001301920.1 | -
6-phospho-beta-glucosidase | 6-Phospho-beta-D-glucosyl-(1,4)-D-glucose + H2O => D-Glucose 6-phosphate + D-glucose | cytosol | 3.2.1.86 | (WP_001310226.1 or BB93_RS08440 or WP_000078748.1 or WP_000110348.1) or (WP_000110348.1 or BB93_RS08440 or WP_001310226.1 or WP_000078748.1) | -
aldose 1-epimerase (glucose), reversible | beta D-glucose <=> D-glucose | cytosol | 5.1.3.3 | (WP_001167549.1 or BB93_RS19810) or BB93_RS19795 | -
Hexokinase (D-Glucose:ATP) | ATP + D-glucose => ADP + D-Glucose 6-phosphate + H+ | cytosol | 2.7.1.1, 2.7.1.2 | BB93_RS10840 or WP_000170346.1 | -
Enolase | D-Glycerate 2-phosphate <=> H2O + Phosphoenolpyruvate | cytosol | 4.2.1.11 | 1005438.3.3188_3.peg | -
Pyruvate Kinase | ADP + H+ + Phosphoenolpyruvate => ATP + Pyruvate | cytosol | 2.7.1.40 | 1005438.3.2028_36.peg or 1005438.3.2219_36.peg | -
L-Lactate Dehydrogenase | L-lactate + NAD+ <=> H+ + NADH + Pyruvate | cytosol | 1.1.1.27 | BB93_RS05130 or BB93_RS05130 | -
phosphoenolpyruvate synthase | ATP + H2O + Pyruvate => AMP + 2 H+ + Phosphoenolpyruvate + phosphate | cytosol | 2.7.9.2 | BB93_RS14265 or WP_000069325.1 | -
fructose-1-phosphate kinase | ATP + D-Fructose 1-phosphate => ADP + D-Fructose 1,6-bisphosphate + H+ | cytosol | 2.7.1.56 | (unknown gene and (BB93_RS11785 or WP_000091263.1)) or (WP_000053415.1 or BB93_RS19805) | -
Glucose-1-phosphatase, irreversible | D-Glucose 1-phosphate + H2O => D-glucose + phosphate | cytosol | - | BB93_RS18250 | -
glucose-1-phosphate adenylyltransferase | ATP + D-Glucose 1-phosphate + H+ => ADP alpha-D-glucoside(2-) + Diphosphate | cytosol | 2.7.7.27 | (BB93_RS06165 or WP_000253975.1) and unknown gene | -
ATPD-glucose 6-phosphotransferase | ATP + beta D-glucose => ADP + beta-D-glucose 6-phosphate + H+ | cytosol | 2.7.1.1 | WP_000170346.1 or BB93_RS10840 | -
3-Phospho-D-erythronate hydro-lyase | 3-Phospho-D-erythronate <=> H2O + Phosphoenol-4-deoxy-3-tetrulosonate | cytosol | - | WP_001255621.1 or BB93_RS11555 | -
Phosphofructokinase | ATP + D-Tagatose 6-phosphate => ADP + H+ + D-Tagatose 1,6-biphosphate | cytosol | 2.7.1.11 | ((BB93_RS11785 or WP_000091263.1) and unknown gene) or BB93_RS03525 or (WP_000053415.1 or BB93_RS19805) | -

Subsystem: Glycolysis/gluconeogenesis